One subsystem of Koduru2022 - Lactobacillus plantarum WCFS1  (SizheQiu/LbPtEPS), a genome-scale metabolic model of Lactiplantibacillus plantarum WCFS1: 20 reactions and 19 genes.

- ATP + L-Lysine + UDP-N-acetylmuramoyl-L-alanyl-D-glutamate -> ADP + 2 H+ + Phosphate + UDP-N-acetylmuramoyl-L-alanyl-D-glutamyl-L-lysine in the cytoplasm. UDP-N-acetylmuramoyl-L-alanyl-D-glutamate-lysine synthetase (alpha-glutamate) (EC 6.3.2.7), encoded by COBRAProtein784.
- D-Alanyl-D-alanine + ATP + UDP-N-acetylmuramoyl-L-alanyl-D-glutamyl-L-lysine -> ADP + Phosphate + UDP N acetylmuramoyl L alanyl D glutamyl L lysyl D alanyl D alanine in the cytoplasm. UDP N acetylmuramoyl L alanyl D glutamyl L lysyl D alanyl D alanine synthetase alpha glutamate (EC 6.3.2.10), encoded by COBRAProtein803.
- UDP N acetylmuramoyl L alanyl D glutamyl L lysyl D alanyl D alanine + Undecaprenyl phosphate -> Undecaprenyl diphospho N acetylmuramoyl L alanyl D glutamyl L lysyl D alanyl D alanine + UMP in the cytoplasm. phospho N acetylmuramoyl pentapeptide transferase alpha glutamate (EC 2.7.8.13), no gene assigned.
- Undecaprenyl diphospho N acetylmuramoyl L alanyl D glutamyl L lysyl D alanyl D alanine + UDP-N-acetyl-D-glucosamine -> H+ + Undecaprenyl diphospho N acetylmuramoyl N acetylglucosamine L alanyl D glutamyl L lysyl D alanyl D alanine + UDP in the cytoplasm. UDP N acetylglucosamine N acetylmuramyl pentapeptide pyrophosphoryl undecaprenol N acetylglucosamine transferase (EC 2.4.1.227), encoded by COBRAProtein789.
- Phosphoenolpyruvate + UDP-N-acetyl-D-glucosamine -> Phosphate + UDP-N-acetyl-3-O-(1-carboxyvinyl)-D-glucosamine in the cytoplasm. UDP-N-acetylglucosamine 1-carboxyvinyltransferase (EC 2.5.1.7), encoded by COBRAProtein788 or COBRAProtein787.
- Undecaprenyl-diphospho-N-acetylmuramoyl-L-alanyl-gamma-D-glutamyl-L-lysyl-D-alanyl-D-alanine + UDP-N-acetyl-D-glucosamine -> H+ + Undecaprenyl-diphospho-N-acetylmuramoyl-(N-acetylglucosamine)-L-alanyl-gamma-D-glutamyl-L-lysyl-D-alanyl-D-alanine + UDP in the cytoplasm. undecaprenyldiphospho-muramoylpentapeptide beta-N-acetylglucosaminyltransferase (EC 2.4.1.227), encoded by COBRAProtein789.
- Undecaprenyl-diphospho-N-acetylmuramoyl-(N-acetylglucosamine)-L-alanyl-gamma-D-glutamyl-L-lysyl-D-alanyl-D-alanine -> Undecaprenyl diphosphate + peptido1-LPL in the cytoplasm. peptidoglycan glycosyltransferase (EC 2.4.1.129), encoded by COBRAProtein616 or COBRAProtein614.
- H2O + Undecaprenyl diphosphate -> H+ + Phosphate + Undecaprenyl phosphate in the cytoplasm. undecaprenyl-diphosphatase (EC 3.6.1.27), no gene assigned.
- UDP-N-acetyl-D-glucosamine + Undecaprenyl phosphate -> UMP + Undecaprenyl diphospho N-acetyl-glucosamine in the cytoplasm. UDP-N-acetylglucosamine:undecaprenylphosphate N-acetylglucosamine -1-phosphate transferase (EC 2.7.8.33), encoded by COBRAProtein29.
- UDP-N-acetyl-D-mannosamine + Undecaprenyl diphospho N-acetyl-glucosamine -> H+ + UDP + Undecaprenyl-diphospho-N-acetylglucosamine-N-acetylmannosamine in the cytoplasm. N-acetylglucosaminyldiphospho-undecaprenol-N-acetyl-beta-D-mannosaminyltransferase (EC 2.4.1.187), encoded by COBRAProtein804.
- Undecaprenyl phosphate + UDP-N-acetylmuramoyl-L-alanyl-D-glutamyl-meso-2,6-diaminopimeloyl-D-alanyl-D-lactate -> Undecaprenyl-diphospho-N-acetylmuramoyl-L-alanyl-D-glutamyl-meso-2,6-diaminopimeloyl-D-alanyl-D-lactate + UMP in the cytoplasm. phospho-N-acetylmuramoyl-pentapeptide-transferase (meso-2 (EC 2.7.8.13), encoded by COBRAProtein590.
- UDP-N-acetyl-D-glucosamine + Undecaprenyl-diphospho-N-acetylmuramoyl-L-alanyl-D-glutamyl-meso-2,6-diaminopimeloyl-D-alanyl-D-lactate -> H+ + Undecaprenyl-diphospho-N-acetylmuramoyl-(N-acetylglucosamine)-L-alanyl-D-glutamyl-meso-2,6-diaminopimeloyl-D-alanyl-D-lactate + UDP in the cytoplasm. UDP-N-acetylglucosamine-N-acetylmuramyl-(pentapeptide)pyrophosphoryl-undecaprenol N-acetylglucosamine transferase (EC 2.4.1.227), encoded by COBRAProtein789.
- Undecaprenyl-diphospho-N-acetylmuramoyl-(N-acetylglucosamine)-L-alanyl-D-glutamyl-meso-2,6-diaminopimeloyl-D-alanyl-D-lactate -> peptidoglycan with D-lac as C-terminal residue to form pentadepsipeptide + Undecaprenyl diphosphate in the cytoplasm. peptidoglycan glycosyltransferase (EC 2.4.1.129), encoded by (COBRAProtein616 and COBRAProtein614 and COBRAProtein617) or (COBRAProtein616 and COBRAProtein614 and COBRAProtein615).
- ATP + Undecaprenol -> ADP + H+ + Undecaprenyl phosphate in the cytoplasm. undecaprenol kinase (EC 2.7.1.66), encoded by COBRAProtein796.
- D-Alanyl-D-alanine + ATP + UDP-N-acetylmuramoyl-L-alanyl-gamma-D-glutamyl-L-lysine -> ADP + H+ + Phosphate + UDP-N-acetylmuramoyl-L-alanyl-gamma-D-glutamyl-L-lysyl-D-alanyl-D-alanine in the cytoplasm. UDP-N-acetylmuramoyl-L-alanyl-D-glutamyl-L-lysine:alanyl-D-alanine ligase (ADP-forming) (EC 6.3.2.10), encoded by COBRAProtein803.
- D-Alanyl-D-alanine + H2O -> 2 D-Alanine in the cytoplasm. D-alanine-D-alanine dipeptidase (EC 3.4.17.14), encoded by COBRAProtein835.
- H2O + UDP-N-acetylmuramoyl-L-alanyl-D-glutamyl-meso-2,6-diaminopimeloyl-D-alanyl-D-alanine <-> D-Alanine + UDP-N-acetylmuramoyl-L-alanyl-D-gamma-glutamyl-meso-2,6-diaminopimelate-D-alanine in the cytoplasm. D-alanyl-D-alanine carboxypeptidase (EC 3.4.17.8), encoded by COBRAProtein878.
- H2O + peptido1_LME -> D-Alanine + peptido_LME in the cytoplasm. serine-type D-Ala-D-Ala carboxypeptidase (EC 3.4.16.4), encoded by COBRAProtein890 or COBRAProtein878.
- H2O + gdpman -> GDP + H+ + D-Mannose in the cytoplasm. GDP-mannose mannosyl hydrolase, encoded by COBRAProtein904 or COBRAProtein903.
- H2O + ksi-deg2 -> N-Acetyl-D-glucosamine + ksi-deg3 in the cytoplasm. ENGASE3, encoded by COBRAProtein915.

Genes: COBRAProtein29, COBRAProtein590, COBRAProtein616, COBRAProtein614, COBRAProtein617, COBRAProtein615, COBRAProtein784, COBRAProtein788, COBRAProtein787, COBRAProtein789, COBRAProtein796, COBRAProtein803, COBRAProtein804, COBRAProtein835, COBRAProtein878, COBRAProtein890, COBRAProtein904, COBRAProtein903, COBRAProtein915

Subsystem: Peptidoglycan biosynthesis